374930.9 (emmamglass/PATHGENN): Histidine metabolism
Organism: Haemophilus influenzae PittEE
10 reactions and 10 genes.
The model file names no subsystems; reactions are grouped by the subsystem or pathway that their identifiers have in BiGG, VMH, KEGG or MetaCyc, so a group may be only a fragment of its pathway.
Identifiers like hip:CGSHiEE_00650 are KEGG genes, often of other species, which seem to stand in for this genome's matching genes.

1. Phosphoribosyladenosine Triphosphate:Pyrophosphate Phosphoribosyltransferase, EC 2.4.2.17
   ATP + PRPP -> PPi + H+ + Phosphoribosyl-ATP  (cytosol)
   Genes: hip:CGSHiEE_00650

2. Phosphoribosyl-Atp Pyrophosphatase, EC 3.6.1.31
   Phosphoribosyl-ATP + H2O -> Phosphoribosyl-AMP + PPi + 2 H+  (cytosol)
   Genes: hin:HI0475

3. 1-(5-phospho-D-ribosyl)-AMP 1,6-hydrolase, EC 3.5.4.19
   H2O + Phosphoribosyl-AMP <-> phosphoribosylformiminoaicar-phosphate  (cytosol)
   Genes: hin:HI0475

4. 1-(5-Phosphoribosyl)-5-[(5-Phosphoribosylamino)Methylideneamino]Imidazole-4-Carboxamide Ketol-Isomerase, EC 5.3.1.16
   phosphoribosylformiminoaicar-phosphate <-> phosphoribulosylformimino-AICAR-phosphate  (cytosol)
   Genes: hin:HI0473

5. GLUTAMIDOTRANS-RXN, EC 2.4.2.-, 4.1.3.-, 4.3.2.10
   L-Glutamine + phosphoribulosylformimino-AICAR-phosphate -> L-Glutamate + H+ + D-erythro-imidazol-glycerol-phosphate + AICAR  (cytosol)
   Genes: hip:CGSHiEE_00620 or hit:NTHI0603

6. 5-Amino-2-oxopentanoate:2-oxoglutarate aminotransferase, EC 2.6.1.9
   L-Glutamate + imidazole acetol-phosphate <-> 2-Oxoglutarate + L-histidinol-phosphate  (cytosol)
   Genes: hip:CGSHiEE_00640 or hie:R2846_1176 or hiz:R2866_1235

7. HISTIDPHOS-RXN, EC 3.1.3.15
   L-histidinol-phosphate + H2O -> L-Histidinol + Phosphate  (cytosol)
   Genes: hip:CGSHiEE_00635

8. Histidinol dehydrogenase, EC 1.1.1.23
   NAD + L-Histidinol <-> NADH + H+ + L-Histidinal  (cytosol)
   Genes: hip:CGSHiEE_00645

9. Histidinal dehydrogenase, EC 1.1.1.23
   L-Histidinal + H2O + NAD <-> L-Histidine + NADH + 2 H+  (cytosol)
   Genes: hip:CGSHiEE_00645

10. D-erythro-1-(Imidazol-4-yl)glycerol 3-phosphate hydro-lyase, EC 4.2.1.19
   D-erythro-imidazol-glycerol-phosphate -> imidazole acetol-phosphate + H2O  (cytosol)
   Genes: hip:CGSHiEE_00635

Genes: hin:HI0475, hin:HI0473, hip:CGSHiEE_00635, hip:CGSHiEE_00645, hip:CGSHiEE_00620, hit:NTHI0603, hip:CGSHiEE_00640, hie:R2846_1176, hiz:R2866_1235, hip:CGSHiEE_00650